Keratan sulfate degradation in Mus musculus
Subsystem of mouse brain-specific GEM (BaloniLab/iMiceBrain), a genome-scale metabolic model of Mus musculus. It holds 21 reactions and 8 genes.

1. Sialidase, lysosomal
   H2O + Keratan Sulfate Ii (Core 2-Linked) → N-Acetylneuraminate + Keratan Sulfate Ii (Core 2-Linked), Degradation Product 1  (lysosome)
   Genes: Ctsa and Glb1 and Galns and Neu1

2. Galactose-6-sulfate sulfatase, lysosomal
   H2O + Keratan Sulfate Ii (Core 2-Linked), Degradation Product 1 ⇌ H+ + Sulfate + Keratan Sulfate Ii (Core 2-Linked), Degradation Product 2  (lysosome)
   Genes: Ctsa and Glb1 and Galns and Neu1

3. Beta-galactosidase, lysosomal
   2 H2O + Keratan Sulfate Ii (Core 2-Linked), Degradation Product 2 → 2 D-Galactose + Keratan Sulfate Ii (Core 2-Linked), Degradation Product 3  (lysosome)
   Genes: (Ctsa and Glb1 and Galns and Neu1) or (Ctsa and Glb1)

4. N-acetylglucosamine-6-sulfatase, lysosomal
   H2O + Keratan Sulfate Ii (Core 2-Linked), Degradation Product 3 ⇌ H+ + Sulfate + Keratan Sulfate Ii (Core 2-Linked), Degradation Product 4  (lysosome)
   Genes: Gns

5. Beta-N-acetylhexosaminidase, lysosomal
   H2O + Keratan Sulfate Ii (Core 2-Linked), Degradation Product 4 → N-Acetyl-D-Glucosamine + Keratan Sulfate Ii (Core 2-Linked), Degradation Product 5  (lysosome)
   Genes: (Hexa and Hexb) or Hexa or Hexb

6. Beta-galactosidase, lysosomal
   H2O + Keratan Sulfate Ii (Core 2-Linked), Degradation Product 5 → D-Galactose + Keratan Sulfate Ii (Core 2-Linked), Degradation Product 6  (lysosome)
   Genes: (Ctsa and Glb1 and Galns and Neu1) or (Ctsa and Glb1)

7. N-acetylglucosamine-6-sulfatase, lysosomal
   H2O + Keratan Sulfate Ii (Core 2-Linked), Degradation Product 6 ⇌ H+ + Sulfate + Keratan Sulfate Ii (Core 2-Linked), Degradation Product 7  (lysosome)
   Genes: Gns

8. Beta-N-acetylhexosaminidase, lysosomal
   H2O + Keratan Sulfate Ii (Core 2-Linked), Degradation Product 7 → N-Acetyl-D-Glucosamine + Keratan Sulfate Ii (Core 2-Linked), Degradation Product 8  (lysosome)
   Genes: Hexa or Hexb or (Hexa and Hexb)

9. Beta-galactosidase, lysosomal
   H2O + Keratan Sulfate Ii (Core 2-Linked), Degradation Product 8 → D-Galactose + Keratan Sulfate Ii (Core 2-Linked), Degradation Product 9  (lysosome)
   Genes: (Ctsa and Glb1 and Galns and Neu1) or (Ctsa and Glb1)

10. Beta-N-acetylhexosaminidase, lysosomal
   H2O + Keratan Sulfate Ii (Core 2-Linked), Degradation Product 9 → N-Acetyl-D-Glucosamine + F1Alpha  (lysosome)
   Genes: (Hexa and Hexb) or Hexa or Hexb

11. Beta-galactosidase, lysosomal
   H2O + F1Alpha → D-Galactose + Core 6  (lysosome)
   Genes: (Ctsa and Glb1 and Galns and Neu1) or (Ctsa and Glb1)

12. N-acetylglucosaminidase, lysosomal
   H2O + Core 6 → N-Acetyl-D-Glucosamine + Tn Antigen  (lysosome)

13. N-acetylgalactosaminidase, alpha-
   H+ + Tn Antigen + Uridine Diphosphate → Uridine-5'-Diphosphate-N-Acetyl-D-Galactosamine + Protein-Linked Serine Or Threonine Residue (O-Glycosylation Site)  (lysosome)
   Genes: Naga

14. N-acetylglucosamine-6-sulfatase, lysosomal
   H2O + Keratan Sulfate Ii (Core 4-Linked), Degradation Product 3 ⇌ H+ + Sulfate + Keratan Sulfate Ii (Core 4-Linked), Degradation Product 4  (lysosome)
   Genes: Gns

15. Beta-N-acetylhexosaminidase, lysosomal
   2 H2O + Keratan Sulfate Ii (Core 4-Linked), Degradation Product 4 → 2 N-Acetyl-D-Glucosamine + Keratan Sulfate Ii (Core 2-Linked), Degradation Product 5  (lysosome)
   Genes: (Hexa and Hexb) or Hexa or Hexb

16. Galactose-6-sulfate sulfatase, lysosomal
   H2O + Keratan Sulfate Ii (Core 4-Linked), Degradation Product 1 ⇌ Keratan Sulfate Ii (Core 4-Linked), Degradation Product 2 + H+ + Sulfate  (lysosome)
   Genes: Ctsa and Glb1 and Galns and Neu1

17. Beta-galactosidase, lysosomal
   2 H2O + Keratan Sulfate Ii (Core 4-Linked), Degradation Product 2 → 2 D-Galactose + Keratan Sulfate Ii (Core 4-Linked), Degradation Product 3  (lysosome)
   Genes: (Ctsa and Glb1 and Galns and Neu1) or (Ctsa and Glb1)

18. Beta-N-acetylhexosaminidase A, lysosomal
   3 H2O + Keratan Sulfate Ii (Core 4-Linked), Degradation Product 3 → 2 N-Acetyl-D-Glucosamine + H+ + Sulfate + Keratan Sulfate Ii (Core 2-Linked), Degradation Product 5  (lysosome)
   Genes: Hexa or (Hexa and Hexb)

19. Beta-N-acetylhexosaminidase A, lysosomal
   2 H2O + Keratan Sulfate Ii (Core 2-Linked), Degradation Product 6 → N-Acetyl-D-Glucosamine + H+ + Sulfate + Keratan Sulfate Ii (Core 2-Linked), Degradation Product 8  (lysosome)
   Genes: Hexa or (Hexa and Hexb)

20. Beta-N-acetylhexosaminidase A, lysosomal
   2 H2O + Keratan Sulfate Ii (Core 2-Linked), Degradation Product 3 → N-Acetyl-D-Glucosamine + H+ + Sulfate + Keratan Sulfate Ii (Core 2-Linked), Degradation Product 5  (lysosome)
   Genes: Hexa or (Hexa and Hexb)

21. Sialidase, lysosomal
   H2O + Keratan Sulfate Ii (Core 4-Linked) → N-Acetylneuraminate + Keratan Sulfate Ii (Core 4-Linked), Degradation Product 1  (lysosome)
   Genes: Ctsa and Glb1 and Galns and Neu1

Genes: Ctsa, Glb1, Galns, Neu1, Hexa, Hexb, Gns, Naga